One subsystem of AGORA2 Enterococcus faecalis D6, a genome-scale metabolic model of Enterococcus faecalis D6, version 2.01: 9 reactions and 12 genes.

1. D-Glutamate hydro-lyase (cyclizing)
   D-Glutamate ⇌ 5-Oxo-D-proline + Water  (cytosol)
   Genes: EFLG_RS10275 or WP_002377412.1

2. glutamate racemase, EC 5.1.1.3
   D-Glutamate ⇌ L-glutamate  (cytosol)
   Genes: 565650.5.771.peg
   MetaNetX MNXR31606

3. L-Alanine Transaminase, EC 2.6.1.2
   2-Oxoglutarate + L-alanine ⇌ L-glutamate + Pyruvate  (cytosol)
   Genes: 565650.5.2288.peg
   Rhea 19456; KEGG R00258; MetaNetX MNXR95698

4. ATP:L-glutamate 1-phosphotransferase
   ATP + L-glutamate + proton ⇌ ADP + L-Glutamyl 1-phosphate  (cytosol)
   Genes: EFLG_RS12445 or WP_002357094.1

5. Glutamine Synthetase, EC 6.3.1.2
   ATP + L-glutamate + Ammonium → ADP + L-glutamine + proton + hydrogenphosphate  (cytosol)
   Genes: 565650.5.1293_18.peg
   Rhea 16172; KEGG R00253; MetaNetX MNXR100024

6. L-Glutamate:NADP+ oxidoreductase (transaminating), EC 1.4.1.13
   2 L-glutamate + Nicotinamide adenine dinucleotide phosphate ⇌ 2-Oxoglutarate + L-glutamine + proton + Nicotinamide adenine dinucleotide phosphate - reduced  (cytosol)
   Genes: unknown gene and (EFLG_RS14330 or EFLG_RS14430)
   MetaNetX MNXR31609

7. glutamate dehydrogenase (NADP), EC 1.4.1.4
   L-glutamate + Water + Nicotinamide adenine dinucleotide phosphate ⇌ 2-Oxoglutarate + proton + Nicotinamide adenine dinucleotide phosphate - reduced + Ammonium  (cytosol)
   Genes: 565650.5.2190_8.peg
   MetaNetX MNXR82980

8. glutamate synthase (NADH2), EC 1.4.1.13
   2-Oxoglutarate + L-glutamine + proton + Nicotinamide adenine dinucleotide - reduced → 2 L-glutamate + Nicotinamide adenine dinucleotide  (cytosol)
   Genes: 565650.5.1544_2.peg or 565650.5.1564_2.peg
   MetaNetX MNXR31608

9. 1-pyrroline-5-carboxylate dehydrogenase, EC 1.5.1.12
   1-Pyrroline-5-carboxylate + 2 Water + Nicotinamide adenine dinucleotide → L-glutamate + proton + Nicotinamide adenine dinucleotide - reduced  (cytosol)
   MetaNetX MNXR69619

Genes: 565650.5.2288.peg, EFLG_RS12445, WP_002357094.1, 565650.5.1293_18.peg, 565650.5.2190_8.peg, EFLG_RS10275, WP_002377412.1, EFLG_RS14330, EFLG_RS14430, 565650.5.771.peg, 565650.5.1544_2.peg, 565650.5.1564_2.peg

Subsystem: Glutamate metabolism